# De Novo Triacylglycerol Biosynthesis TG(20:0/20:3(5Z,8Z,11Z)/20:5(5Z,8Z,11Z,14Z,17Z)) (SMP0091508, PW092529)

Organism: Rattus norvegicus
Category: Metabolic

## Reactions
1. NADH + Dihydroxyacetone phosphate + Hydrogen Ion => NAD + Glycerol 3-phosphate; catalyst: Glycerol-3-phosphate dehydrogenase [NAD(+)], cytoplasmic (Gpd1l)
2. Eicosanoyl-CoA + Glycerol 3-phosphate => Coenzyme A + LPA(20:0/0:0); catalyst: Glycerol-3-phosphate acyltransferase 2, mitochondrial (Gpat2)
3. Transport: LPA(20:0/0:0) [Mitochondrial Outer Membrane] => LPA(20:0/0:0) [Endoplasmic Reticulum Membrane]
4. LPA(20:0/0:0) + Meadoyl-CoA => Coenzyme A + PA(20:0/20:3(5Z,8Z,11Z)); catalyst: 1-acylglycerol-3-phosphate O-acyltransferase 1
5. PA(20:0/20:3(5Z,8Z,11Z)) + Water => DG(20:0/20:3(5Z,8Z,11Z)/0:0) + Phosphate; catalyst: Lipin 2
6. DG(20:0/20:3(5Z,8Z,11Z)/0:0) + Eicosapentaenoyl-CoA => Coenzyme A + TG(20:0/20:3(5Z,8Z,11Z)/20:5(5Z,8Z,11Z,14Z,17Z)); catalyst: Diacylglycerol O-acyltransferase (Dgat1)

## Linked pathways
Glycolysis via Dihydroxyacetone phosphate

## Proteins
Glycerol-3-phosphate dehydrogenase [NAD(+)] (Gpd1l, D3ZAP9); Glycerol-3-phosphate acyltransferase 2, mitochondrial (Gpat2, D3ZI76); 1-acylglycerol-3-phosphate O-acyltransferase 1; Lipin 2; Diacylglycerol O-acyltransferase 1 (Dgat1, Q9ERM3)

## Metabolites
Coenzyme A; DG(20:0/20:3(5Z,8Z,11Z)/0:0); Dihydroxyacetone phosphate; Eicosanoyl-CoA; Eicosapentaenoyl-CoA; Glycerol 3-phosphate; Hydrogen Ion; LPA(20:0/0:0); Meadoyl-CoA; NAD; NADH; PA(20:0/20:3(5Z,8Z,11Z)); Phosphate; TG(20:0/20:3(5Z,8Z,11Z)/20:5(5Z,8Z,11Z,14Z,17Z)); Water

## Description
A triglyceride (TG, triacylglycerol, TAG, or triacylglyceride) is an ester derived from glycerol and three fatty acids. Triglycerides are the main constituents of body fat in humans and other animals, as well as vegetable fat. They are also present in the blood to enable the bidirectional transference of adipose fat and blood glucose from the liver, and are a major component of human skin oils (Wikipedia). De novo biosynthesis of triglycerides is also known as the phosphatidic acid pathway, and it is mainly associated with the liver and adipose tissue. All membrane-localized enzymes are coloured dark green in the image. First, dihydroxyacetone phosphate (or glycerone phosphate) from glycolysis is used by the cytosolic enzyme glycerol-3-phosphate dehydrogenase [NAD(+)] to synthesize sn-glycerol 3-phosphate. Second, the mitochondrial outer membrane enzyme glycerol-3-phosphate acyltransferase esterifies an acyl-group to the sn-1 position of sn-glycerol 3-phosphate to form 1-acyl-sn-glycerol 3-phosphate (lysophosphatidic acid or LPA). The next three steps are localized to the endoplasmic reticulum membrane. The enzyme 1-acyl-sn-glycerol-3-phosphate acyltransferase converts LPA into phosphatidic acid (1,2-diacyl-sn-glycerol 3-phosphate) by esterifying an acyl-group to the sn-2 position of the glycerol backbone. Next, magnesium-dependent phosphatidate phosphatase catalyzes the conversion of phosphatidic acid into diacylglycerol. Last, the enzyme diacylglycerol O-acyltransferase synthesizes triacylglycerol from diacylglycerol and a fatty acyl-CoA.